arg_ana (SBRG/MetPath): Cell Envelope Biosynthesis
Organism: Escherichia coli str. K-12 substr. MG1655
134 reactions and 53 genes.

1. 3-oxoacyl-[acyl-carrier-protein] reductase (n-C4:0) (3OAR40), EC 1.1.1.100
   Acetoacetyl-ACP + H+ + NADPH ⇌ (3R)-3-Hydroxyacyl-[acyl-carrier protein] + NADP+  (cytosol)
   Genes: fabG [b1093]

2. 3-hydroxyacyl-[acyl-carrier-protein] dehydratase (n-C4:0) (3HAD40), EC 4.2.1.58
   (3R)-3-Hydroxyacyl-[acyl-carrier protein] → But-2-enoyl-[acyl-carrier protein] + H2O  (cytosol)
   Genes: fabA [b0954] or fabZ [b0180]

3. Enoyl-[acyl-carrier-protein] reductase (NADH) (n-C4:0) (EAR40x), EC 2.3.1.-
   But-2-enoyl-[acyl-carrier protein] + H+ + NADH → Butyryl-ACP (n-C4:0ACP) + NAD+  (cytosol)
   Genes: fabI [b1288]

4. 3-oxoacyl-[acyl-carrier-protein] synthase (n-C6:0) (3OAS60), EC 2.3.1.86
   Butyryl-ACP (n-C4:0ACP) + H+ + Malonyl-[acyl-carrier protein] → 3-Oxohexanoyl-[acyl-carrier protein] + Acyl carrier protein + CO2  (cytosol)
   Genes: fabF [b1095] or fabB [b2323]

5. 3-oxoacyl-[acyl-carrier-protein] reductase (n-C6:0) (3OAR60), EC 1.1.1.100, 2.3.1.-, 2.3.1.85
   3-Oxohexanoyl-[acyl-carrier protein] + H+ + NADPH ⇌ (R)-3-Hydroxyhexanoyl-[acyl-carrier protein] + NADP+  (cytosol)
   Genes: fabG [b1093]

6. 3-hydroxyacyl-[acyl-carrier-protein] dehydratase (n-C6:0) (3HAD60), EC 2.3.1.-, 2.3.1.85, 2.3.1.86
   (R)-3-Hydroxyhexanoyl-[acyl-carrier protein] → H2O + Trans-Hex-2-enoyl-[acyl-carrier protein]  (cytosol)
   Genes: fabA [b0954] or fabZ [b0180]

7. Enoyl-[acyl-carrier-protein] reductase (NADH) (n-C6:0) (EAR60x), EC 2.3.1.-
   H+ + NADH + Trans-Hex-2-enoyl-[acyl-carrier protein] → Hexanoyl-ACP (n-C6:0ACP) + NAD+  (cytosol)
   Genes: fabI [b1288]

8. 3-oxoacyl-[acyl-carrier-protein] synthase (n-C8:0) (3OAS80), EC 2.3.1.86
   H+ + Hexanoyl-ACP (n-C6:0ACP) + Malonyl-[acyl-carrier protein] → 3-Oxooctanoyl-[acyl-carrier protein] + Acyl carrier protein + CO2  (cytosol)
   Genes: fabB [b2323] or fabF [b1095]

9. 3-oxoacyl-[acyl-carrier-protein] reductase (n-C8:0) (3OAR80), EC 1.1.1.100, 2.3.1.-, 2.3.1.85
   3-Oxooctanoyl-[acyl-carrier protein] + H+ + NADPH ⇌ (R)-3-Hydroxyoctanoyl-[acyl-carrier protein] + NADP+  (cytosol)
   Genes: fabG [b1093]

10. 3-hydroxyacyl-[acyl-carrier-protein] dehydratase (n-C8:0) (3HAD80), EC 2.3.1.-, 2.3.1.85, 2.3.1.86
   (R)-3-Hydroxyoctanoyl-[acyl-carrier protein] → H2O + Trans-Oct-2-enoyl-[acyl-carrier protein]  (cytosol)
   Genes: fabA [b0954] or fabZ [b0180]

11. Enoyl-[acyl-carrier-protein] reductase (NADH) (n-C8:0) (EAR80x), EC 2.3.1.-
   H+ + NADH + Trans-Oct-2-enoyl-[acyl-carrier protein] → NAD+ + Octanoyl-ACP (n-C8:0ACP)  (cytosol)
   Genes: fabI [b1288]

12. 3-oxoacyl-[acyl-carrier-protein] synthase (n-C10:0) (3OAS100), EC 2.3.1.86
   H+ + Malonyl-[acyl-carrier protein] + Octanoyl-ACP (n-C8:0ACP) → 3-Oxodecanoyl-[acyl-carrier protein] + Acyl carrier protein + CO2  (cytosol)
   Genes: fabB [b2323] or fabF [b1095]

13. 3-oxoacyl-[acyl-carrier-protein] reductase (n-C10:0) (3OAR100), EC 1.1.1.100, 2.3.1.-, 2.3.1.85
   3-Oxodecanoyl-[acyl-carrier protein] + H+ + NADPH ⇌ (R)-3-Hydroxydecanoyl-[acyl-carrier protein] + NADP+  (cytosol)
   Genes: fabG [b1093]

14. 3-hydroxyacyl-[acyl-carrier-protein] dehydratase (n-C10:0) (3HAD100), EC 2.3.1.-, 2.3.1.85, 2.3.1.86
   (R)-3-Hydroxydecanoyl-[acyl-carrier protein] → H2O + Trans-Dec-2-enoyl-[acyl-carrier protein]  (cytosol)
   Genes: fabA [b0954] or fabZ [b0180]

15. Enoyl-[acyl-carrier-protein] reductase (NADH) (n-C10:0) (EAR100x), EC 2.3.1.-
   H+ + NADH + Trans-Dec-2-enoyl-[acyl-carrier protein] → Decanoyl-ACP (n-C10:0ACP) + NAD+  (cytosol)
   Genes: fabI [b1288]

16. 3-oxoacyl-[acyl-carrier-protein] synthase (n-C12:0) (3OAS120), EC 2.3.1.86
   Decanoyl-ACP (n-C10:0ACP) + H+ + Malonyl-[acyl-carrier protein] → 3-Oxododecanoyl-[acyl-carrier protein] + Acyl carrier protein + CO2  (cytosol)
   Genes: fabF [b1095] or fabB [b2323]

17. 3-oxoacyl-[acyl-carrier-protein] reductase (n-C12:0) (3OAR120), EC 1.1.1.100, 2.3.1.-, 2.3.1.85
   3-Oxododecanoyl-[acyl-carrier protein] + H+ + NADPH ⇌ (R)-3-Hydroxydodecanoyl-[acyl-carrier protein] + NADP+  (cytosol)
   Genes: fabG [b1093]

18. 3-hydroxyacyl-[acyl-carrier-protein] dehydratase (n-C12:0) (3HAD120), EC 2.3.1.-, 2.3.1.85, 2.3.1.86
   (R)-3-Hydroxydodecanoyl-[acyl-carrier protein] → H2O + Trans-Dodec-2-enoyl-[acyl-carrier protein]  (cytosol)
   Genes: fabZ [b0180] or fabA [b0954]

19. Enoyl-[acyl-carrier-protein] reductase (NADH) (n-C12:0) (EAR120x), EC 2.3.1.-
   H+ + NADH + Trans-Dodec-2-enoyl-[acyl-carrier protein] → Dodecanoyl-ACP (n-C12:0ACP) + NAD+  (cytosol)
   Genes: fabI [b1288]

20. 3-oxoacyl-[acyl-carrier-protein] synthase (n-C14:0) (3OAS140), EC 2.3.1.86
   Dodecanoyl-ACP (n-C12:0ACP) + H+ + Malonyl-[acyl-carrier protein] → 3-Oxotetradecanoyl-[acyl-carrier protein] + Acyl carrier protein + CO2  (cytosol)
   Genes: fabB [b2323] or fabF [b1095]

21. 3-oxoacyl-[acyl-carrier-protein] reductase (n-C14:0) (3OAR140), EC 1.1.1.100, 2.3.1.-, 2.3.1.85
   3-Oxotetradecanoyl-[acyl-carrier protein] + H+ + NADPH ⇌ (R)-3-Hydroxytetradecanoyl-[acyl-carrier protein] + NADP+  (cytosol)
   Genes: fabG [b1093]

22. 3-hydroxyacyl-[acyl-carrier-protein] dehydratase (n-C14:0) (3HAD140), EC 2.3.1.-, 2.3.1.85, 2.3.1.86
   (R)-3-Hydroxytetradecanoyl-[acyl-carrier protein] → H2O + Trans-Tetradec-2-enoyl-[acyl-carrier protein]  (cytosol)
   Genes: fabA [b0954] or fabZ [b0180]

23. Enoyl-[acyl-carrier-protein] reductase (NADH) (n-C14:0) (EAR140x), EC 2.3.1.-
   H+ + NADH + Trans-Tetradec-2-enoyl-[acyl-carrier protein] → Myristoyl-ACP (n-C14:0ACP) + NAD+  (cytosol)
   Genes: fabI [b1288]

24. 3-oxoacyl-[acyl-carrier-protein] synthase (n-C16:0) (3OAS160), EC 2.3.1.86
   H+ + Malonyl-[acyl-carrier protein] + Myristoyl-ACP (n-C14:0ACP) → 3-Oxohexadecanoyl-[acyl-carrier protein] + Acyl carrier protein + CO2  (cytosol)
   Genes: fabB [b2323] or fabF [b1095]

25. 3-oxoacyl-[acyl-carrier-protein] reductase (n-C16:0) (3OAR160), EC 1.1.1.100, 2.3.1.-, 2.3.1.85
   3-Oxohexadecanoyl-[acyl-carrier protein] + H+ + NADPH ⇌ R-3-hydroxypalmitoyl-[acyl-carrier protein] + NADP+  (cytosol)
   Genes: fabG [b1093]

26. 3-hydroxyacyl-[acyl-carrier-protein] dehydratase (n-C16:0) (3HAD160), EC 2.3.1.-, 2.3.1.85, 2.3.1.86
   R-3-hydroxypalmitoyl-[acyl-carrier protein] → H2O + Trans-Hexadec-2-enoyl-[acyl-carrier protein]  (cytosol)
   Genes: fabA [b0954] or fabZ [b0180]

27. Enoyl-[acyl-carrier-protein] reductase (NADH) (n-C16:0) (EAR160x), EC 1.3.1.9
   H+ + NADH + Trans-Hexadec-2-enoyl-[acyl-carrier protein] → NAD+ + Palmitoyl-ACP (n-C16:0ACP)  (cytosol)
   Genes: fabI [b1288]

28. 3-oxoacyl-[acyl-carrier-protein] synthase (n-C18:0) (3OAS180), EC 2.3.1.41
   H+ + Malonyl-[acyl-carrier protein] + Palmitoyl-ACP (n-C16:0ACP) → 3-Oxooctadecanoyl-[acyl-carrier protein] + Acyl carrier protein + CO2  (cytosol)
   Genes: fabF [b1095] or fabB [b2323]

29. 3-oxoacyl-[acyl-carrier-protein] reductase (n-C18:0) (3OAR180), EC 1.1.1.100
   3-Oxooctadecanoyl-[acyl-carrier protein] + H+ + NADPH ⇌ (R)-3-Hydroxyoctadecanoyl-[acyl-carrier protein] + NADP+  (cytosol)
   Genes: fabG [b1093]

30. 3-hydroxyacyl-[acyl-carrier-protein] dehydratase (n-C18:0) (3HAD180), EC 2.3.1.-, 4.2.1.-, 4.2.1.61
   (R)-3-Hydroxyoctadecanoyl-[acyl-carrier protein] → H2O + Trans-octadec-2-enoyl-[acyl-carrier protein]  (cytosol)
   Genes: fabA [b0954] or fabZ [b0180]

31. Enoyl-[acyl-carrier-protein] reductase (NADH) (n-C18:0) (EAR180x), EC 1.3.1.9
   H+ + NADH + Trans-octadec-2-enoyl-[acyl-carrier protein] → NAD+ + Octadecanoyl-ACP (n-C18:0ACP)  (cytosol)
   Genes: fabI [b1288]

32. Enoyl-[acyl-carrier-protein] reductase (NADPH) (n-C18:0) (EAR180y), EC 1.3.1.10
   H+ + NADPH + Trans-octadec-2-enoyl-[acyl-carrier protein] → NADP+ + Octadecanoyl-ACP (n-C18:0ACP)  (cytosol)
   Genes: fabI [b1288]

33. Acyl-[acyl-carrier-protein] synthetase (n-C14:0) (AACPS1), EC 6.2.1.20
   Acyl carrier protein + ATP + Tetradecanoate (n-C14:0) → AMP + Myristoyl-ACP (n-C14:0ACP) + Diphosphate  (cytosol)
   Genes: aas [b2836] and acpP [b1094]

34. Fatty-acyl-ACP hydrolase (FA140ACPHi), EC 3.1.2.14
   H2O + Myristoyl-ACP (n-C14:0ACP) → Acyl carrier protein + H+ + Tetradecanoate (n-C14:0)  (cytosol)
   Genes: acpH [b0404]

35. Acyl-[acyl-carrier-protein] synthetase  (n-C14:1) (AACPS2), EC 6.2.1.20
   Acyl carrier protein + ATP + Tetradecenoate (n-C14:1) → AMP + Diphosphate + Cis-tetradec-7-enoyl-[acyl-carrier protein] (n-C14:1)  (cytosol)
   Genes: aas [b2836] and acpP [b1094]

36. 3-oxoacyl-[acyl-carrier-protein] synthase (n-C16:1) (3OAS161), EC 2.3.1.41
   H+ + Malonyl-[acyl-carrier protein] + Cis-tetradec-7-enoyl-[acyl-carrier protein] (n-C14:1) → 3-oxo-cis-palm-9-eoyl-[acyl-carrier protein] + Acyl carrier protein + CO2  (cytosol)
   Genes: fabB [b2323]

37. 3-oxoacyl-[acyl-carrier-protein] reductase (n-C16:1) (3OAR161), EC 1.1.1.100
   3-oxo-cis-palm-9-eoyl-[acyl-carrier protein] + H+ + NADPH → (R)-3-hydroxy-cis-palm-9-eoyl-[acyl-carrier protein] + NADP+  (cytosol)
   Genes: fabG [b1093]

38. 3-hydroxyacyl-[acyl-carrier-protein] dehydratase (n-C16:1) (3HAD161), EC 4.2.1.61
   (R)-3-hydroxy-cis-palm-9-eoyl-[acyl-carrier protein] → H2O + Trans-3-cis-9-palmitoleoyl-[acyl-carrier protein]  (cytosol)
   Genes: fabZ [b0180] or fabA [b0954]

39. Enoyl-[acyl-carrier-protein] reductase (NADH) (n-C16:1) (EAR161x), EC 1.3.1.9
   H+ + NADH + Trans-3-cis-9-palmitoleoyl-[acyl-carrier protein] → Cis-hexadec-9-enoyl-[acyl-carrier protein] (n-C16:1) + NAD+  (cytosol)
   Genes: fabI [b1288]

40. 3-oxoacyl-[acyl-carrier-protein] synthase (n-C18:1) (3OAS181), EC 2.3.1.179
   H+ + Cis-hexadec-9-enoyl-[acyl-carrier protein] (n-C16:1) + Malonyl-[acyl-carrier protein] → 3-oxo-cis-vacc-11-enoyl-[acyl-carrier protein] + Acyl carrier protein + CO2  (cytosol)
   Genes: fabF [b1095]

41. 3-oxoacyl-[acyl-carrier-protein] reductase (n-C18:1) (3OAR181), EC 1.1.1.100
   3-oxo-cis-vacc-11-enoyl-[acyl-carrier protein] + H+ + NADPH → (R)-3-hydroxy-cis-vacc-11-enoyl-[acyl-carrier protein] + NADP+  (cytosol)
   Genes: fabG [b1093]

42. 3-hydroxyacyl-[acyl-carrier-protein] dehydratase (n-C18:1) (3HAD181), EC 4.2.1.61
   (R)-3-hydroxy-cis-vacc-11-enoyl-[acyl-carrier protein] → H2O + Trans-3-cis-11-vacceoyl-[acyl-carrier protein]  (cytosol)
   Genes: fabA [b0954] or fabZ [b0180]

43. Enoyl-[acyl-carrier-protein] reductase (NADH) (n-C18:1) (EAR181x), EC 1.3.1.9
   H+ + NADH + Trans-3-cis-11-vacceoyl-[acyl-carrier protein] → NAD+ + Cis-octadec-11-enoyl-[acyl-carrier protein] (n-C18:1)  (cytosol)
   Genes: fabI [b1288]

44. Enoyl-[acyl-carrier-protein] reductase (NADPH) (n-C18:1) (EAR181y), EC 1.3.1.10
   H+ + NADPH + Trans-3-cis-11-vacceoyl-[acyl-carrier protein] → NADP+ + Cis-octadec-11-enoyl-[acyl-carrier protein] (n-C18:1)  (cytosol)
   Genes: fabI [b1288]

45. Acyl-[acyl-carrier-protein] synthetase  (n-C16:0) (AACPS3), EC 6.2.1.20
   Acyl carrier protein + ATP + Hexadecanoate (n-C16:0) → AMP + Palmitoyl-ACP (n-C16:0ACP) + Diphosphate  (cytosol)
   Genes: aas [b2836] and acpP [b1094]

46. Fatty-acyl-ACP hydrolase (FA160ACPHi), EC 3.1.2.14
   H2O + Palmitoyl-ACP (n-C16:0ACP) → Acyl carrier protein + H+ + Hexadecanoate (n-C16:0)  (cytosol)
   Genes: acpH [b0404]

47. Acyl-[acyl-carrier-protein] synthetase  (n-C16:1) (AACPS4)
   Acyl carrier protein + ATP + Hexadecenoate (n-C16:1) → AMP + Cis-hexadec-9-enoyl-[acyl-carrier protein] (n-C16:1) + Diphosphate  (cytosol)
   Genes: aas [b2836] and acpP [b1094]

48. Fatty-acyl-ACP hydrolase (FA161ACPHi), EC 3.1.2.14
   H2O + Cis-hexadec-9-enoyl-[acyl-carrier protein] (n-C16:1) → Acyl carrier protein + H+ + Hexadecenoate (n-C16:1)  (cytosol)
   Genes: acpH [b0404]

49. Acyl-[acyl-carrier-protein] synthetase  (n-C18:1) (AACPS5)
   Acyl carrier protein + ATP + Octadecenoate (n-C18:1) → AMP + Cis-octadec-11-enoyl-[acyl-carrier protein] (n-C18:1) + Diphosphate  (cytosol)
   Genes: aas [b2836] and acpP [b1094]

50. Acyl-[acyl-carrier-protein] synthetase  (n-C18:0) (AACPS6), EC 6.2.1.20
   Acyl carrier protein + ATP + Octadecanoate (n-C18:0) → AMP + Octadecanoyl-ACP (n-C18:0ACP) + Diphosphate  (cytosol)
   Genes: aas [b2836] and acpP [b1094]

51. Acyl-[acyl-carrier-protein] synthetase  (n-C12:0) (AACPS7), EC 6.2.1.
   Acyl carrier protein + ATP + Dodecanoate (n-C12:0) → AMP + Dodecanoyl-ACP (n-C12:0ACP) + Diphosphate  (cytosol)
   Genes: aas [b2836] and acpP [b1094]

52. Fatty-acyl-ACP hydrolase (FA120ACPHi), EC 3.1.2.21
   Dodecanoyl-ACP (n-C12:0ACP) + H2O → Acyl carrier protein + Dodecanoate (n-C12:0) + H+  (cytosol)
   Genes: acpH [b0404]

53. Acyl-[acyl-carrier-protein] synthetase  (n-C10:0) (AACPS8), EC 6.2.1.20
   Acyl carrier protein + ATP + Decanoate (n-C10:0) → AMP + Decanoyl-ACP (n-C10:0ACP) + Diphosphate  (cytosol)
   Genes: aas [b2836] and acpP [b1094]

54. Fatty-acyl-ACP hydrolase (FA100ACPHi), EC 3.1.2.21
   Decanoyl-ACP (n-C10:0ACP) + H2O → Acyl carrier protein + Decanoate (n-C10:0) + H+  (cytosol)
   Genes: acpH [b0404]

55. Acyl-[acyl-carrier-protein] synthetase  (n-C8:0) (AACPS9), EC 6.2.1.
   Acyl carrier protein + ATP + Octanoate (n-C8:0) → AMP + Octanoyl-ACP (n-C8:0ACP) + Diphosphate  (cytosol)
   Genes: aas [b2836] and acpP [b1094]

56. Fatty-acyl-ACP hydrolase (FA80ACPHi), EC 3.1.2.21
   H2O + Octanoyl-ACP (n-C8:0ACP) → Acyl carrier protein + H+ + Octanoate (n-C8:0)  (cytosol)
   Genes: acpH [b0404]

57. Enoyl-[acyl-carrier-protein] reductase (NADPH) (n-C16:1) (EAR161y), EC 1.3.1.10
   H+ + NADPH + Trans-3-cis-9-palmitoleoyl-[acyl-carrier protein] → Cis-hexadec-9-enoyl-[acyl-carrier protein] (n-C16:1) + NADP+  (cytosol)
   Genes: fabI [b1288]

58. Fatty-acyl-ACP hydrolase (FA141ACPHi), EC 3.1.2.14
   H2O + Cis-tetradec-7-enoyl-[acyl-carrier protein] (n-C14:1) → Acyl carrier protein + H+ + Tetradecenoate (n-C14:1)  (cytosol)
   Genes: acpH [b0404]

59. Enoyl-[acyl-carrier-protein] reductase (NADPH) (n-C16:0) (EAR160y), EC 1.3.1.10
   H+ + NADPH + Trans-Hexadec-2-enoyl-[acyl-carrier protein] → NADP+ + Palmitoyl-ACP (n-C16:0ACP)  (cytosol)
   Genes: fabI [b1288]

60. Enoyl-[acyl-carrier-protein] reductase (NADPH) (n-C14:0) (EAR140y), EC 2.3.1.86
   H+ + NADPH + Trans-Tetradec-2-enoyl-[acyl-carrier protein] → Myristoyl-ACP (n-C14:0ACP) + NADP+  (cytosol)
   Genes: fabI [b1288]

61. Enoyl-[acyl-carrier-protein] reductase (NADPH) (n-C12:0) (EAR120y), EC 2.3.1.86
   H+ + NADPH + Trans-Dodec-2-enoyl-[acyl-carrier protein] → Dodecanoyl-ACP (n-C12:0ACP) + NADP+  (cytosol)
   Genes: fabI [b1288]

62. Enoyl-[acyl-carrier-protein] reductase (NADPH) (n-C10:0) (EAR100y), EC 2.3.1.86
   H+ + NADPH + Trans-Dec-2-enoyl-[acyl-carrier protein] → Decanoyl-ACP (n-C10:0ACP) + NADP+  (cytosol)
   Genes: fabI [b1288]

63. Trans-2-decenoyl-ACP isomerase (T2DECAI)
   Trans-Dec-2-enoyl-[acyl-carrier protein] ⇌ Cis-dec-3-enoyl-[acyl-carrier protein] (n-C10:1)  (cytosol)
   Genes: fabA [b0954]

64. 3-oxoacyl-[acyl-carrier-protein] synthase (n-C12:1) (3OAS121), EC 2.3.1.41
   Cis-dec-3-enoyl-[acyl-carrier protein] (n-C10:1) + H+ + Malonyl-[acyl-carrier protein] → 3-oxo-cis-dodec-5-enoyl-[acyl-carrier protein] + Acyl carrier protein + CO2  (cytosol)
   Genes: fabB [b2323]

65. 3-oxoacyl-[acyl-carrier-protein] reductase (n-C12:1) (3OAR121), EC 1.1.1.100
   3-oxo-cis-dodec-5-enoyl-[acyl-carrier protein] + H+ + NADPH → (R)-3-hydroxy-cis-dodec-5-enoyl-[acyl-carrier protein] + NADP+  (cytosol)
   Genes: fabG [b1093]

66. 3-hydroxyacyl-[acyl-carrier-protein] dehydratase (n-C12:1) (3HAD121), EC 4.2.1.61
   (R)-3-hydroxy-cis-dodec-5-enoyl-[acyl-carrier protein] → H2O + Trans-3-cis-5-dodecenoyl-[acyl-carrier protein]  (cytosol)
   Genes: fabZ [b0180] or fabA [b0954]

67. Enoyl-[acyl-carrier-protein] reductase (NADH) (n-C12:1) (EAR121x), EC 1.3.1.9
   H+ + NADH + Trans-3-cis-5-dodecenoyl-[acyl-carrier protein] → Cis-dodec-5-enoyl-[acyl-carrier protein] (n-C12:1) + NAD+  (cytosol)
   Genes: fabI [b1288]

68. 3-oxoacyl-[acyl-carrier-protein] synthase (n-C14:1) (3OAS141), EC 2.3.1.41
   Cis-dodec-5-enoyl-[acyl-carrier protein] (n-C12:1) + H+ + Malonyl-[acyl-carrier protein] → 3-oxo-cis-myristol-7-eoyl-[acyl-carrier protein] + Acyl carrier protein + CO2  (cytosol)
   Genes: fabB [b2323]

69. 3-oxoacyl-[acyl-carrier-protein] reductase (n-C14:1) (3OAR141), EC 1.1.1.100
   3-oxo-cis-myristol-7-eoyl-[acyl-carrier protein] + H+ + NADPH → (R)-3-hydroxy-cis-myristol-7-eoyl-[acyl-carrier protein] + NADP+  (cytosol)
   Genes: fabG [b1093]

70. 3-hydroxyacyl-[acyl-carrier-protein] dehydratase (n-C14:1) (3HAD141), EC 4.2.1.61
   (R)-3-hydroxy-cis-myristol-7-eoyl-[acyl-carrier protein] → H2O + Trans-3-cis-7-myristoleoyl-[acyl-carrier protein]  (cytosol)
   Genes: fabA [b0954] or fabZ [b0180]

71. Enoyl-[acyl-carrier-protein] reductase (NADH) (n-C14:1) (EAR141x), EC 1.3.1.9
   H+ + NADH + Trans-3-cis-7-myristoleoyl-[acyl-carrier protein] → NAD+ + Cis-tetradec-7-enoyl-[acyl-carrier protein] (n-C14:1)  (cytosol)
   Genes: fabI [b1288]

72. Enoyl-[acyl-carrier-protein] reductase (NADPH) (n-C14:1) (EAR141y), EC 1.3.1.10
   H+ + NADPH + Trans-3-cis-7-myristoleoyl-[acyl-carrier protein] → NADP+ + Cis-tetradec-7-enoyl-[acyl-carrier protein] (n-C14:1)  (cytosol)
   Genes: fabI [b1288]

73. Enoyl-[acyl-carrier-protein] reductase (NADPH) (n-C12:1) (EAR121y), EC 1.3.1.10
   H+ + NADPH + Trans-3-cis-5-dodecenoyl-[acyl-carrier protein] → Cis-dodec-5-enoyl-[acyl-carrier protein] (n-C12:1) + NADP+  (cytosol)
   Genes: fabI [b1288]

74. Enoyl-[acyl-carrier-protein] reductase (NADPH) (n-C8:0) (EAR80y), EC 2.3.1.86
   H+ + NADPH + Trans-Oct-2-enoyl-[acyl-carrier protein] → NADP+ + Octanoyl-ACP (n-C8:0ACP)  (cytosol)
   Genes: fabI [b1288]

75. Enoyl-[acyl-carrier-protein] reductase (NADPH) (n-C6:0) (EAR60y), EC 2.3.1.86
   H+ + NADPH + Trans-Hex-2-enoyl-[acyl-carrier protein] → Hexanoyl-ACP (n-C6:0ACP) + NADP+  (cytosol)
   Genes: fabI [b1288]

76. Enoyl-[acyl-carrier-protein] reductase (NADPH) (n-C4:0) (EAR40y), EC 2.3.1.86
   But-2-enoyl-[acyl-carrier protein] + H+ + NADPH → Butyryl-ACP (n-C4:0ACP) + NADP+  (cytosol)
   Genes: fabI [b1288]

77. D-alanine-D-alanine ligase (reversible) (ALAALAr), EC 6.3.2.4
   2 D-Alanine + ATP ⇌ ADP + D-Alanyl-D-alanine + H+ + Phosphate  (cytosol)
   Genes: ddlA [b0381] or ddlB [b0092]

78. UDP-N-acetylmuramoyl-L-alanyl-D-glutamyl-meso-2,6-diaminopimeloyl-D-alanyl-D-alanine synthetase (UGMDDS), EC 6.3.2.10
   D-Alanyl-D-alanine + ATP + UDP-N-acetylmuramoyl-L-alanyl-D-gamma-glutamyl-meso-2,6-diaminopimelate → ADP + H+ + Phosphate + UDP-N-acetylmuramoyl-L-alanyl-D-glutamyl-meso-2,6-diaminopimeloyl-D-alanyl-D-alanine  (cytosol)
   Genes: murF [b0086]

79. Phospho-N-acetylmuramoyl-pentapeptide-transferase (meso-2,6-diaminopimelate) (PAPPT3), EC 2.7.8.13
   Undecaprenyl phosphate + UDP-N-acetylmuramoyl-L-alanyl-D-glutamyl-meso-2,6-diaminopimeloyl-D-alanyl-D-alanine → Undecaprenyl-diphospho-N-acetylmuramoyl-L-alanyl-D-glutamyl-meso-2,6-diaminopimeloyl-D-alanyl-D-alanine + UMP  (cytosol)
   Genes: mraY [b0087]

80. UDP-N-acetylglucosamine-N-acetylmuramyl-(pentapeptide)pyrophosphoryl-undecaprenol N-acetylglucosamine transferase (UAGPT3), EC 2.4.1.227
   UDP-N-acetyl-D-glucosamine + Undecaprenyl-diphospho-N-acetylmuramoyl-L-alanyl-D-glutamyl-meso-2,6-diaminopimeloyl-D-alanyl-D-alanine → H+ + Undecaprenyl-diphospho-N-acetylmuramoyl-(N-acetylglucosamine)-L-ala-D-glu-meso-2,6-diaminopimeloyl-D-ala-D-ala + UDP  (cytosol)
   Genes: murG [b0090]

81. Ethanolamine ammonia-lyase (ETHAAL), EC 4.3.1.7
   Ethanolamine → Acetaldehyde + Ammonium  (cytosol)
   Genes: eutC [b2440] and eutB [b2441]

82. Fatty-acid-CoA ligase (decanoate transport via vectoral Co-A coupling) (FACOAL100t2pp)
   ATP [cytosol] + CoA [cytosol] + Decanoate (n-C10:0) [periplasm] + H+ [periplasm] → AMP [cytosol] + Decanoyl-CoA (n-C10:0CoA) [cytosol] + H+ [cytosol] + Diphosphate [cytosol]
   Genes: fadD [b1805] or fadK [b1701]

83. Fatty-acid-CoA thioesterase (decanoate) (FACOAE100), EC 3.1.2.2
   Decanoyl-CoA (n-C10:0CoA) + H2O → CoA + Decanoate (n-C10:0) + H+  (cytosol)
   Genes: tesB [b0452]

84. Fatty-acid-CoA ligase (dodecanoate transport via vectoral Co-A coupling) (FACOAL120t2pp)
   ATP [cytosol] + CoA [cytosol] + Dodecanoate (n-C12:0) [periplasm] + H+ [periplasm] → AMP [cytosol] + Dodecanoyl-CoA (n-C12:0CoA) [cytosol] + H+ [cytosol] + Diphosphate [cytosol]
   Genes: fadK [b1701] or fadD [b1805]

85. Fatty-acid-CoA thioesterase (dodecanoate) (FACOAE120), EC 3.1.2.2
   Dodecanoyl-CoA (n-C12:0CoA) + H2O → CoA + Dodecanoate (n-C12:0) + H+  (cytosol)
   Genes: tesB [b0452]

86. Fatty-acid-CoA ligase (tetradecanoate transport via vectoral Co-A coupling) (FACOAL140t2pp)
   ATP [cytosol] + CoA [cytosol] + H+ [periplasm] + Tetradecanoate (n-C14:0) [periplasm] → AMP [cytosol] + H+ [cytosol] + Diphosphate [cytosol] + Tetradecanoyl-CoA (n-C14:0CoA) [cytosol]
   Genes: fadK [b1701] or fadD [b1805]

87. Fatty-acid-CoA thioesterase (tetradecanoate) (FACOAE140), EC 3.1.2.2
   H2O + Tetradecanoyl-CoA (n-C14:0CoA) → CoA + H+ + Tetradecanoate (n-C14:0)  (cytosol)
   Genes: tesB [b0452]

88. Fatty-acid-CoA ligase (tetradecenoate transport via vectoral Co-A coupling) (FACOAL141t2pp)
   ATP [cytosol] + CoA [cytosol] + H+ [periplasm] + Tetradecenoate (n-C14:1) [periplasm] → AMP [cytosol] + H+ [cytosol] + Diphosphate [cytosol] + Tetradecenoyl-CoA (n-C14:1CoA) [cytosol]
   Genes: fadK [b1701] or fadD [b1805]

89. Fatty-acid-CoA thioesterase (tetradecenoate) (FACOAE141)
   H2O + Tetradecenoyl-CoA (n-C14:1CoA) → CoA + H+ + Tetradecenoate (n-C14:1)  (cytosol)
   Genes: tesB [b0452]

90. Fatty-acid-CoA ligase (hexadecanoate transport via vectoral Co-A coupling) (FACOAL160t2pp)
   ATP [cytosol] + CoA [cytosol] + H+ [periplasm] + Hexadecanoate (n-C16:0) [periplasm] → AMP [cytosol] + H+ [cytosol] + Palmitoyl-CoA (n-C16:0CoA) [cytosol] + Diphosphate [cytosol]
   Genes: fadK [b1701] or fadD [b1805]

91. Fatty-acid-CoA thioesterase (hexadecanoate) (FACOAE160), EC 3.1.2.2, 3.1.2.22
   H2O + Palmitoyl-CoA (n-C16:0CoA) → CoA + H+ + Hexadecanoate (n-C16:0)  (cytosol)
   Genes: tesB [b0452]

92. Fatty-acid-CoA ligase (hexadecenoate transport via vectoral Co-A coupling) (FACOAL161t2pp)
   ATP [cytosol] + CoA [cytosol] + H+ [periplasm] + Hexadecenoate (n-C16:1) [periplasm] → AMP [cytosol] + H+ [cytosol] + Hexadecenoyl-CoA (n-C16:1CoA) [cytosol] + Diphosphate [cytosol]
   Genes: fadD [b1805] or fadK [b1701]

93. Fatty-acid-CoA thioesterase (hexadecenoate) (FACOAE161)
   H2O + Hexadecenoyl-CoA (n-C16:1CoA) → CoA + H+ + Hexadecenoate (n-C16:1)  (cytosol)
   Genes: tesB [b0452]

94. Fatty-acid-CoA ligase (octadecanoate transport via vectoral Co-A coupling) (FACOAL180t2pp)
   ATP [cytosol] + CoA [cytosol] + H+ [periplasm] + Octadecanoate (n-C18:0) [periplasm] → AMP [cytosol] + H+ [cytosol] + Diphosphate [cytosol] + Stearoyl-CoA (n-C18:0CoA) [cytosol]
   Genes: fadK [b1701] or fadD [b1805]

95. Fatty-acid-CoA thioesterase (octadecanoate) (FACOAE180), EC 3.1.2.2
   H2O + Stearoyl-CoA (n-C18:0CoA) → CoA + H+ + Octadecanoate (n-C18:0)  (cytosol)
   Genes: tesB [b0452]

96. Fatty-acid-CoA ligase (octadecenoate transport via vectoral Co-A coupling) (FACOAL181t2pp)
   ATP [cytosol] + CoA [cytosol] + H+ [periplasm] + Octadecenoate (n-C18:1) [periplasm] → AMP [cytosol] + H+ [cytosol] + Octadecenoyl-CoA (n-C18:1CoA) [cytosol] + Diphosphate [cytosol]
   Genes: fadD [b1805] or fadK [b1701]

97. Fatty-acid-CoA thioesterase (octadecenoate) (FACOAE181)
   H2O + Octadecenoyl-CoA (n-C18:1CoA) → CoA + H+ + Octadecenoate (n-C18:1)  (cytosol)
   Genes: tesB [b0452]

98. Fatty-acid-CoA ligase (hexanoate transport via vectoral Co-A coupling) (FACOAL60t2pp)
   ATP [cytosol] + CoA [cytosol] + H+ [periplasm] + Hexanoate (n-C6:0) [periplasm] → AMP [cytosol] + H+ [cytosol] + Hexanoyl-CoA (n-C6:0CoA) [cytosol] + Diphosphate [cytosol]
   Genes: fadD [b1805] or fadK [b1701]

99. Fatty-acid-CoA thioesterase (hexanoate) (FACOAE60)
   H2O + Hexanoyl-CoA (n-C6:0CoA) → CoA + H+ + Hexanoate (n-C6:0)  (cytosol)
   Genes: tesB [b0452]

100. Fatty-acid-CoA ligase (octanoate transport via vectoral Co-A coupling) (FACOAL80t2pp)
   ATP [cytosol] + CoA [cytosol] + H+ [periplasm] + Octanoate (n-C8:0) [periplasm] → AMP [cytosol] + H+ [cytosol] + Octanoyl-CoA (n-C8:0CoA) [cytosol] + Diphosphate [cytosol]
   Genes: fadD [b1805] or fadK [b1701]

101. Fatty-acid-CoA thioesterase (octanoate) (FACOAE80)
   H2O + Octanoyl-CoA (n-C8:0CoA) → CoA + H+ + Octanoate (n-C8:0)  (cytosol)
   Genes: tesB [b0452]

102. Glucosamine-1-phosphate N-acetyltransferase (G1PACT), EC 2.3.1.157, 2.3.1.4
   Acetyl-CoA + D-Glucosamine 1-phosphate → N-Acetyl-D-glucosamine 1-phosphate + CoA + H+  (cytosol)
   Genes: glmU [b3730]

103. UDP-N-acetylglucosamine diphosphorylase (UAGDP), EC 2.7.7.23
   N-Acetyl-D-glucosamine 1-phosphate + H+ + UTP → Diphosphate + UDP-N-acetyl-D-glucosamine  (cytosol)
   Genes: glmU [b3730]

104. UDP-N-acetylglucosamine:undecaprenylphosphate N-acetylglucosamine -1-phosphate transferase (ACGAMT)
   UDP-N-acetyl-D-glucosamine + Undecaprenyl phosphate → UMP + Undecaprenyl diphospho N-acetyl-glucosamine  (cytosol)
   Genes: wecA [b3784]

105. UDP-N-acetyl-D-mannosaminuronic acid transferase (ACMAMUT), EC 2.4.1.180
   UDP-N-acetyl-D-mannosaminouronate + Undecaprenyl diphospho N-acetyl-glucosamine → H+ + UDP + Undecaprenyl-diphospho-N-acetylglucosamine-N-acetylmannosaminuronate  (cytosol)
   Genes: rffM [b3794]

106. DTDP-N-4-acetamido-4,6-dideoxy-D-galactose transferase (AADDGT), EC 2.4.1.325
   DTDP-4-acetamido-4,6-dideoxy-D-galactose + Undecaprenyl-diphospho-N-acetylglucosamine-N-acetylmannosaminuronate → DTDP + H+ + Undecaprenyl-diphospho N-acetylglucosamine-N-acetylmannosaminuronate-N-acetamido-4,6-dideoxy-D-galactose  (cytosol)
   Genes: wecF [b4481]

107. UDP-N-acetylglucosamine 2-epimerase (UAG2E), EC 5.1.3.14
   UDP-N-acetyl-D-glucosamine ⇌ UDP-N-acetyl-D-mannosamine  (cytosol)
   Genes: wecB [b3786]

108. UDP-N-acetyl-D-mannosamine oxidoreductase (UACMAMO), EC 1.1.1.336
   H2O + 2 NAD+ + UDP-N-acetyl-D-mannosamine → 3 H+ + 2 NADH + UDP-N-acetyl-D-mannosaminouronate  (cytosol)
   Genes: wecC [b3787]

109. UDP-N-acetylglucosamine 1-carboxyvinyltransferase (UAGCVT), EC 2.5.1.7
   Phosphoenolpyruvate + UDP-N-acetyl-D-glucosamine → Phosphate + UDP-N-acetyl-3-O-(1-carboxyvinyl)-D-glucosamine  (cytosol)
   Genes: murA [b3189]

110. UDP-N-acetylenolpyruvoylglucosamine reductase (UAPGR), EC 1.3.1.98
   H+ + NADPH + UDP-N-acetyl-3-O-(1-carboxyvinyl)-D-glucosamine → NADP+ + UDP-N-acetylmuramate  (cytosol)
   Genes: murB [b3972]

111. UDP-N-acetylmuramoyl-L-alanine synthetase (UAMAS), EC 6.3.2.8
   L-Alanine + ATP + UDP-N-acetylmuramate → ADP + H+ + Phosphate + UDP-N-acetylmuramoyl-L-alanine  (cytosol)
   Genes: murC [b0091]

112. UDP-N-acetylmuramoyl-L-alanyl-D-glutamate synthetase (UAMAGS), EC 6.3.2.9
   ATP + D-Glutamate + UDP-N-acetylmuramoyl-L-alanine → ADP + H+ + Phosphate + UDP-N-acetylmuramoyl-L-alanyl-D-glutamate  (cytosol)
   Genes: murD [b0088]

113. UDP-N-acetylmuramoyl-L-alanyl-D-glutamyl-meso-2,6-diaminopimelate synthetase (UAAGDS), EC 6.3.2.13
   Meso-2,6-Diaminoheptanedioate + ATP + UDP-N-acetylmuramoyl-L-alanyl-D-glutamate → ADP + H+ + Phosphate + UDP-N-acetylmuramoyl-L-alanyl-D-gamma-glutamyl-meso-2,6-diaminopimelate  (cytosol)
   Genes: murE [b0085]

114. Glucose-1-phosphate thymidylyltransferase (G1PTT), EC 2.7.7.24
   DTTP + D-Glucose 1-phosphate + H+ → DTDPglucose + Diphosphate  (cytosol)
   Genes: rfbA [b2039] or rffH [b3789]

115. DTDPglucose 4,6-dehydratase (TDPGDH), EC 4.2.1.46
   DTDPglucose → DTDP-4-dehydro-6-deoxy-D-glucose + H2O  (cytosol)
   Genes: rffG [b3788] or rfbB [b2041]

116. DTDP-4-amino-4,6-dideoxy-D-glucose transaminase (TDPAGTA), EC 2.6.1.59
   DTDP-4-dehydro-6-deoxy-D-glucose + L-Glutamate → 2-Oxoglutarate + DTDP-4-amino-4,6-dideoxy-D-galactose  (cytosol)
   Genes: wecE [b3791]

117. DTDP-4-amino-4,6-dideoxy-D-glucose acetyltransferase (TDPADGAT), EC 2.3.1.210
   Acetyl-CoA + DTDP-4-amino-4,6-dideoxy-D-galactose → CoA + DTDP-4-acetamido-4,6-dideoxy-D-galactose + H+  (cytosol)
   Genes: rffC [b3790]

118. DTDP-4-dehydrorhamnose 3,5-epimerase (TDPDRE), EC 5.1.3.13
   DTDP-4-dehydro-6-deoxy-D-glucose → DTDP-4-dehydro-6-deoxy-L-mannose  (cytosol)
   Genes: rfbC [b2038]

119. DTDP-4-dehydrorhamnose reductase (TDPDRR), EC 1.1.1.133
   DTDP-4-dehydro-6-deoxy-L-mannose + H+ + NADPH → DTDP-L-rhamnose + NADP+  (cytosol)
   Genes: rfbD [b2040]

120. UTP-glucose-1-phosphate uridylyltransferase (irreversible) (GALUi), EC 2.7.7.64, 2.7.7.9
   D-Glucose 1-phosphate + H+ + UTP → Diphosphate + UDPglucose  (cytosol)
   Genes: galU [b1236]

121. UDPglucose 6-dehydrogenase (UDPGD), EC 1.1.1.22
   H2O + 2 NAD+ + UDPglucose → 3 H+ + 2 NADH + UDP-D-glucuronate  (cytosol)
   Genes: ugd [b2028]

122. Glutamine-fructose-6-phosphate transaminase (GF6PTA), EC 2.6.1.16
   D-Fructose 6-phosphate + L-Glutamine → D-Glucosamine 6-phosphate + L-Glutamate  (cytosol)
   Genes: glmS [b3729]

123. Phosphoglucosamine mutase (PGAMT), EC 5.4.2.10
   D-Glucosamine 1-phosphate ⇌ D-Glucosamine 6-phosphate  (cytosol)
   Genes: glmM [b3176]

124. Glutamate racemase (GLUR), EC 5.1.1.3
   D-Glutamate ⇌ L-Glutamate  (cytosol)
   Genes: murI [b3967]

125. Myo-inositol 1-phosphatase (MI1PP), EC 3.1.3.25
   H2O + 1D-myo-Inositol 1-phosphate → Myo-Inositol + Phosphate  (cytosol)
   Genes: suhB [b2533]

126. Undecaprenyl-diphosphatase (UDCPDP)
   H2O + Undecaprenyl diphosphate → H+ + Phosphate + Undecaprenyl phosphate  (cytosol)
   Genes: ybjG [b0841] or pgpB [b1278] or bacA [b3057]

127. Undecaprenyl-diphosphatase (periplasm) (UDCPDPpp)
   H2O + Undecaprenyl diphosphate → H+ + Phosphate + Undecaprenyl phosphate  (periplasm)
   Genes: pgpB [b1278] or bacA [b3057] or ybjG [b0841]

128. UDPgalactopyranose mutase (UDPGALM), EC 5.4.99.9
   UDPgalactose → UDP-D-galacto-1,4-furanose  (cytosol)
   Genes: glf [b2036]

129. GDP-4-dehydro-6-deoxy-D-mannose epimerase (GDMANE), EC 5
   GDP-4-dehydro-6-deoxy-D-mannose → GDP-4-oxo-L-fucose  (cytosol)
   Genes: fcl [b2052]

130. GDP-4-oxo-L-fucose reductase (GOFUCR), EC 1.1.1.271
   GDP-4-oxo-L-fucose + H+ + NADPH → GDP-L-fucose + NADP+  (cytosol)
   Genes: fcl [b2052]

131. GDP-mannose mannosyl hydrolase (GDPMNH)
   GDP-D-mannose + H2O → GDP + H+ + D-Mannose  (cytosol)
   Genes: gmm [b2051]

132. GDP-mannose phyrophosphatase (GDPMNP), EC 3.6.1.-, 3.6.1.21
   GDP-D-mannose + H2O → GMP + 2 H+ + D-Mannose 1-phosphate  (cytosol)
   Genes: nudK [b2467]

133. Mannose-1-phosphate guanylyltransferase (GDP) (MAN1PT2), EC 2.7.7.22
   GDP + H+ + D-Mannose 1-phosphate → GDP-D-mannose + Phosphate  (cytosol)
   Genes: cpsB [b2049]

134. GDP-D-mannose dehydratase (GMAND), EC 4.2.1.47
   GDP-D-mannose → GDP-4-dehydro-6-deoxy-D-mannose + H2O  (cytosol)
   Genes: gmd [b2053]